# Nitrogen metabolism - Citrobacter sp. TBCP-5362
KEGG pathway ciq00910
Organism: Citrobacter sp. TBCP-5362 (Prokaryotes > Bacteria > Enterobacteria > Citrobacter)
Derived from the reference map by orthology, which does not show that the pathway is active here.
Only part of this genome's gene assignments is listed here.
Class: Metabolism > Energy metabolism

Dissimilatory nitrate reduction, nitrate => ammonia (module M00530, complete in this genome)
1) Nitrate => Nitrite. Nitrite + Acceptor + H2O <=> Nitrate + Reduced acceptor (R00798, EC 1.7.99.-). Catalysed by nitrate reductase / nitrite oxidoreductase, beta subunit: narH (FD428_10150), narH (FD428_11040); nitrate reductase gamma subunit: narI (FD428_10160), narI (FD428_11030); nitrate reductase (cytochrome): napA (FD428_07320); nitrate reductase (cytochrome), electron transfer subunit: napB (FD428_07335). Alternatively: Nitrate + Hydroquinone <=> Nitrite + Quinone + H2O (R09497, EC 1.7.5.1). Catalysed by nitrate reductase / nitrite oxidoreductase, beta subunit: narH; nitrate reductase gamma subunit: narI. Alternatively: 2 Ferrocytochrome + Nitrate <=> 2 Ferricytochrome + Nitrite + H2O (R03071, EC 1.9.6.1). Catalysed by nitrate reductase (cytochrome): napA.
2) Nitrite => Ammonia. Ammonia + 3 NAD+ + 2 H2O <=> Nitrite + 3 NADH + 3 H+ (R00787, EC 1.7.1.15, 1.7.1.4). Catalysed by nitrite reductase [NAD(P)H]: nirD (FD428_10115); nitrite reductase (NADH) small subunit: nirD (FD428_01745). Alternatively: Ammonia + 2 H2O + 6 Ferricytochrome c <=> Nitrite + 6 Ferrocytochrome c + 6 H+ (R05712, EC 1.7.2.2). Catalysed by nitrite reductase (cytochrome c-552): nrfA (FD428_19875).

Further reactions
* Nitrite => Ammonia. Ammonia + 3 NADP+ + 2 H2O <=> Nitrite + 3 NADPH + 3 H+ (R00789, EC 1.7.1.4). Catalysed by nitrite reductase [NAD(P)H]: nirD.
* L-Glutamate <=> Ammonia. L-Glutamate + NADP+ + H2O <=> 2-Oxoglutarate + Ammonia + NADPH + H+ (R00248, EC 1.4.1.13, 1.4.1.4). Catalysed by glutamate dehydrogenase (NADP+): FD428_12275; glutamate synthase (NADPH) large chain: gltB (FD428_02480).
* L-Glutamine => L-Glutamate. 2 L-Glutamate + NADP+ <=> L-Glutamine + 2-Oxoglutarate + NADPH + H+ (R00114, EC 1.4.1.13). Catalysed by glutamate synthase (NADPH) large chain: gltB.
* CO2 => HCO3-. HCO3- + H+ <=> CO2 + H2O (R10092, EC 4.2.1.1). Catalysed by carbonic anhydrase: FD428_02265.
* Hydroxylamine => Ammonia. Ammonia + NAD+ + H2O <=> Hydroxylamine + NADH + H+ (R00143, EC 1.7.99.1). Catalysed by hydroxylamine reductase: hcp (FD428_13860).

Other genes on the map
* ntrB (FD428_10105): nitrate/nitrite transport system permease protein [K15577]

Modules complete in this genome
* Assimilatory nitrate reduction, nitrate => ammonia (M00531)
* Dissimilatory nitrate reduction, nitrate => ammonia (M00530)
